# Cardiolipin Biosynthesis CL(i-14:0/18:2(9Z,11Z)/19:0/22:0) (PW329825)

Organism: Mus musculus
Category: Metabolic
Propagated by homology from PW244006

## Description
Cardiolipin (CL) is an important component of the inner mitochondrial membrane where it constitutes about 20% of the total lipid composition. It is essential for the optimal function of numerous enzymes that are involved in mitochondrial energy metabolism (Wikipedia). Cardiolipin biosynthesis occurs mainly in the mitochondria, but there also exists an alternative synthesis route for CDP-diacylglycerol that takes place in the endoplasmic reticulum. This second route may supplement this pathway. All membrane-localized enzymes are coloured dark green in the image. First, dihydroxyacetone phosphate (or glycerone phosphate) from glycolysis is used by the cytosolic enzyme glycerol-3-phosphate dehydrogenase [NAD(+)] to synthesize sn-glycerol 3-phosphate. Second, the mitochondrial outer membrane enzyme glycerol-3-phosphate acyltransferase esterifies an acyl-group to the sn-1 position of sn-glycerol 3-phosphate to form 1-acyl-sn-glycerol 3-phosphate (lysophosphatidic acid or LPA). Third, the enzyme 1-acyl-sn-glycerol-3-phosphate acyltransferase converts LPA into phosphatidic acid (PA or 1,2-diacyl-sn-glycerol 3-phosphate) by esterifying an acyl-group to the sn-2 position of the glycerol backbone. PA is then transferred to the inner mitochondrial membrane to continue cardiolipin synthesis. Fourth, magnesium-dependent phosphatidate cytidylyltransferase catalyzes the conversion of PA into CDP-diacylglycerol. Fifth, CDP-diacylglycerol--glycerol-3-phosphate 3-phosphatidyltransferase synthesizes phosphatidylglycerophosphate (PGP). Sixth, phosphatidylglycerophosphatase and protein-tyrosine phosphatase dephosphorylates PGP to form phosphatidylglycerol (PG). Last, cardiolipin synthase catalyzes the synthesis of cardiolipin by transferring a phosphatidyl group from a second CDP-diacylglycerol to PG. It requires a divalent metal cation cofactor.

## Reactions among these elements
1. Dihydroxyacetone phosphate + NADH => Glycerol 3-phosphate + NAD; catalyst: Glycerol-3-phosphate dehydrogenase [NAD(+)], cytoplasmic (Gpd1)
2. Isotetradecanoyl-CoA + Glycerol 3-phosphate => Coenzyme A + LysoPA(i-14:0/0:0); catalyst: Glycerol-3-phosphate acyltransferase

## Proteins
Glycerol-3-phosphate dehydrogenase [NAD(+)], cytoplasmic (Gpd1, P13707); Glycerol-3-phosphate dehydrogenase [NAD(+)], cytoplasmic (Gpd1, Q5DTS5); 1-Acyl-sn-glycerol-3-phosphate acyltransferase epsilon (Agpat5, Q9D1E8); 1-acyl-sn-glycerol-3-phosphate acyltransferase epsilon (Agpat5, Q8CGN6); Phosphatidate cytidylyltransferase 2 (Cds2, Q99L43); Phosphatidate cytidylyltransferase 2 (Cds2, Q6NSU1); CDP-diacylglycerol--glycerol-3-phosphate 3-phosphatidyltransferase, mitochondrial (Pgs1, Q8BHF7); CDP-diacylglycerol--glycerol-3-phosphate 3-phosphatidyltransferase, mitochondrial (Pgs1, Q8R4R7); Phosphatidylglycerophosphatase and protein-tyrosine phosphatase 1 (Ptpmt1, Q66GT5); Phosphatidylglycerophosphatase and protein-tyrosine phosphatase 1 (Ptpmt1, Q9D622); Glycerol-3-phosphate acyltransferase; Cardiolipin synthase

## Genes in the diagram
Gpam, Crls1

## Metabolites
(9Z,11Z)-Octadecadienoyl-CoA; CDP-DG(i-14:0/18:2(9Z,11Z)); Coenzyme A; Cytidine monophosphate; Cytidine triphosphate; Dihydroxyacetone phosphate; Glycerol 3-phosphate; Hydrogen Ion; Isotetradecanoyl-CoA; LysoPA(i-14:0/0:0); NAD; NADH; PG(16:0/16:0); Phosphate; Pyrophosphate; Water